A KEGG organism pathway
Organism: Pectobacterium punjabense (Prokaryotes > Bacteria > Enterobacteria > Pectobacterium)
Derived from the reference map by orthology, which does not show that the pathway is active here.

## Reaction sequence 1
1) Nitrate => Nitrite. Nitrite + Acceptor + H2O <=> Nitrate + Reduced acceptor (R00798, EC 1.7.99.-). Catalysed by nitrate reductase / nitrite oxidoreductase, alpha subunit: E2566_11800; nitrate reductase / nitrite oxidoreductase, beta subunit: narH (E2566_11795); assimilatory nitrate reductase catalytic subunit: E2566_14275; nitrate reductase gamma subunit: narI (E2566_11785); nitrate reductase (cytochrome): napA (E2566_12535); nitrate reductase (cytochrome), electron transfer subunit: napB (E2566_12550). Alternatively: Nitrate + Hydroquinone <=> Nitrite + Quinone + H2O (R09497, EC 1.7.5.1). Catalysed by nitrate reductase / nitrite oxidoreductase, alpha subunit: E2566_11800; nitrate reductase / nitrite oxidoreductase, beta subunit: narH; nitrate reductase gamma subunit: narI. Alternatively: 2 Ferrocytochrome + Nitrate <=> 2 Ferricytochrome + Nitrite + H2O (R03071, EC 1.9.6.1). Catalysed by nitrate reductase (cytochrome): napA.
2) Nitrite => Ammonia. Ammonia + 3 NAD+ + 2 H2O <=> Nitrite + 3 NADH + 3 H+ (R00787, EC 1.7.1.15, 1.7.1.4). Catalysed by nitrite reductase [NAD(P)H]: nirD (E2566_14280); nitrite reductase (NADH) large subunit: E2566_19645; nitrite reductase (NADH) small subunit: nirD (E2566_19650). Alternatively: Ammonia + 2 H2O + 6 Ferricytochrome c <=> Nitrite + 6 Ferrocytochrome c + 6 H+ (R05712, EC 1.7.2.2). Catalysed by nitrite reductase (cytochrome c-552): nrfA (E2566_12640).

This pathway is Nitrogen cycle - Pectobacterium punjabense.
KEGG pathway ppuj01310
Class: Pathway map

## Modules complete in this genome
* Assimilatory nitrate reduction, nitrate => ammonia (M00531)
* Dissimilatory nitrate reduction, nitrate => ammonia (M00530)
